Opt171101_1.gapfilled (migp11/consistency-analysis): KDO2-Lipid A biosynthesis
Organism: an organism or community that the file does not name
12 reactions and 3 genes.

reaction | equation | compartment | EC | gene rule | PMID
UDP-N-acetyl-D-glucosamine 4-epimerase | UDP-N-acetylglucosamine -> UDP-N-acetyl-D-galactosamine | cytosol | 5.1.3.2, 5.1.3.7 | peg.1459 and peg.1645 | -
(R)-3-Hydroxytetradecanoly-[acyl-carrier-protein]:UDP-N-acetyl- | HMA + UDP-N-acetylglucosamine -> UDP-3-O-(beta-hydroxymyristoyl)-N-acetylglucosamine + ACP | cytosol | 2.3.1.129 | MODULAR_GAPFILLING | -
UDP-3-O-acetylglucosamine deacetylase | H2O + UDP-3-O-(beta-hydroxymyristoyl)-N-acetylglucosamine -> Acetate + UDP-3-O-(beta-hydroxymyristoyl)-D-glucosamine | cytosol | 3.5.1.108 | MODULAR_GAPFILLING | -
UDP-3-O-(3-hydroxymyristoyl)glucosamine acyltransferase | HMA + UDP-3-O-(beta-hydroxymyristoyl)-D-glucosamine -> UDP-2,3-bis(3-hydroxytetradecanoyl)glucosamine + ACP + H+ | cytosol | 2.3.1.191 | MODULAR_GAPFILLING | -
UDP-2,3-bis(3-hydroxytetradecanoyl)glucosamine diphosphatase | H2O + UDP-2,3-bis(3-hydroxytetradecanoyl)glucosamine -> UMP + Lipid X | cytosol | 3.6.1.54 | MODULAR_GAPFILLING | -
UDP-2,3-bis(3-hydroxytetradecanoyl)-beta-D-glucosamine:2,3-bis-(3- | Lipid X + UDP-2,3-bis(3-hydroxytetradecanoyl)glucosamine -> Lipid A disaccharide + UDP | cytosol | 2.4.1.182 | MODULAR_GAPFILLING | -
ATP:2,3,2',3'-tetrakis(3-hydroxytetradecanoyl)-D-glucosaminyl-beta- | Lipid A disaccharide + ATP -> ADP + Lipid IV(A) | cytosol | 2.7.1.130 | MODULAR_GAPFILLING | -
3-deoxy-D-manno-octulosonic acid transferase | Lipid IV(A) + CMP-KDO -> CMP + KDO-lipid IV(A) | cytosol | 2.4.99.12 | MODULAR_GAPFILLING | -
3-deoxy-D-manno-octulosonic acid transferase | CMP-KDO + KDO-lipid IV(A) -> CMP + kdo2-lipid iva | cytosol | 2.4.99.13 | MODULAR_GAPFILLING | -
Endotoxin Synthesis (lauroyl transferase) | Dodecanoyl-ACP + kdo2-lipid iva -> KDO(2)-lipid_IV(A) with laurate_C96H172N2O38P2 + ACP | cytosol | 2.3.1.-, 2.3.1.241 | MODULAR_GAPFILLING | -
Endotoxin Synthesis (myristoyl transferase) | Myristoyl-ACP + KDO(2)-lipid_IV(A) with laurate_C96H172N2O38P2 -> kdo2-lipid a + ACP | cytosol | 2.3.1.- | MODULAR_GAPFILLING | -
CTP:3-deoxy-D-manno-octulosonate cytidylyltransferase | CTP + KDO -> CMP-KDO + PPi | cytosol | 2.7.7.38 | MODULAR_GAPFILLING | -

Genes: MODULAR_GAPFILLING, peg.1459, peg.1645